AGORA 1.03 Bifidobacterium animalis lactis CNCM I-2494: Reactions with no subsystem
Organism: Bifidobacterium animalis lactis CNCM I-2494
3 reactions and 9 genes.

1. ATP synthase (four protons for one ATP) (ATPS4)
   ADP [cytosol] + 4 proton [extracellular space] + hydrogenphosphate [cytosol] -> ATP [cytosol] + Water [cytosol] + 3 proton [cytosol]
   Genes: 1042403.6.peg.1444 and 1042403.6.peg.1442 and 1042403.6.peg.1443 and 1042403.6.peg.1439 and 1042403.6.peg.1440 and 1042403.6.peg.1441 and 1042403.6.peg.1445 and 1042403.6.peg.1438

2. ferredoxin oxidoreductase (FRDOr)
   Reduced ferredoxin + Nicotinamide adenine dinucleotide phosphate <-> Oxidized ferredoxin + proton + Nicotinamide adenine dinucleotide phosphate - reduced  (cytosol)
   Genes: 1042403.6.peg.98

3. biomass345
   0.0030965 10-Formyltetrahydrofolate + 0.0030965 2-Demethylmenaquinone 8 + 0.0030965 5-Methyltetrahydrofolate + 0.0030965 acyl carrier protein + 0.025011 Peptidoglycan polymer (n subunits) + 0.0030965 Adenosylcobalamin + 0.42793 L-alanine + 0.0030965 S-Adenosyl-L-methionine + 0.2467 L-argininium(1+) + 0.20083 L-asparagine + 0.20083 L-aspartate(1-) + 40.1102 ATP + 0.0030965 calcium(2+) + 0.0030965 Chloride + 0.010648 cardiolipin (tetraoctadecanoyl, n-C18:0) + 0.010648 cardiolipin (14-methyl-hexadecanoyl, anteiso-C17) + 0.010648 cardiolipin (15-methyl-hexadecanoyl, iso-C17) + 0.0030965 Coenzyme A + 0.0030965 Co2+ + 0.025011 core oligosaccharide lipid A + 0.084104 CTP + 0.0030965 Cu2+ + 0.076146 L-cysteine + 0.016021 dATP + 0.016021 dCTP + 0.016021 dGTP + DNA replication + 0.016021 dTTP + 0.0030965 Flavin adenine dinucleotide oxidized + 0.0030965 Fe2+ + 0.0030965 Fe3+ + 0.21909 L-glutamine + 0.21909 L-glutamate(1-) + 0.50987 Glycine + 0.0030965 Reduced glutathione + 0.13541 GTP + 35.5403 Water + 0.079264 L-histidine + 0.2418 L-isoleucine + 0.0030965 potassium + 0.37539 L-leucine + 0.28544 L-lysinium(1+) + 0.1278 L-methionine + 0.0030965 magnesium + 0.0030965 Mn2+ + 0.0030965 Menaquinone 8 + 0.0030965 Nicotinamide adenine dinucleotide + 0.0030965 Nicotinamide adenine dinucleotide phosphate + 0.010648 phosphatidylethanolamine (dioctadecanoyl, n-C18:0) + 0.010648 Phosphatidylethanolamine (14-methyl-hexadecanoyl, anteiso-C17) + 0.010648 Phosphatidylethanolamine (15-methyl-hexadecanoyl, iso-C17) + 0.010648 Phosphatidylglycerol (dioctadecanoyl, n-C18:0) + 0.010648 Phosphatidylglycerol (14-methyl-hexadecanoyl, anteiso-C17) + 0.010648 Phosphatidylglycerol (15-methyl-hexadecanoyl, iso-C17) + 0.15452 L-phenylalanine + 0.0030965 Protoheme + 0.18435 L-proline + Protein biosynthesis + 0.0030965 Putrescine + 0.0030965 Pyridoxal 5-phosphate + 0.0030965 Ubiquinone-8 + 0.0030965 Riboflavin + RNA transcription + 0.17946 L-serine + 0.0030965 Siroheme + 0.0030965 sulfate + 0.0030965 Spermidine + 0.0030965 5,6,7,8-Tetrahydrofolate + 0.0030965 Thiamine diphosphate + 0.21107 L-threonine + 0.047202 L-tryptophan + 0.12068 L-tyrosine + 0.025011 Undecaprenyl diphosphate + 0.090832 UTP + 0.35223 L-valine + 0.0030965 Zinc -> 0.025011 Peptidoglycan polymer (n-1 subunits) + 40 ADP + 0.0030965 apoprotein + Produced biomass + 0.0030965 Cobinamide + 0.0030965 5,6-Dimethylbenzimidazole + 40 proton + 39.9969 hydrogenphosphate + 0.4846 Diphosphate  (cytosol)

Genes: 1042403.6.peg.1444, 1042403.6.peg.1442, 1042403.6.peg.1443, 1042403.6.peg.1439, 1042403.6.peg.1440, 1042403.6.peg.1441, 1042403.6.peg.1445, 1042403.6.peg.1438, 1042403.6.peg.98